Sulfur metabolism in Streptococcus salivarius (strain CCHSS3)
Subsystem of Path2Models BMID000000141087, a genome-scale metabolic model of Streptococcus salivarius (strain CCHSS3). It holds 4 reactions and 6 genes.
The model assigns no subsystems; reactions are grouped by the KEGG pathway of their KEGG reaction, so a group may be only a fragment of its pathway. Arrows are two-way because the pipeline did not curate directions.

reaction | equation | compartment | EC | gene rule | PMID
O3-acetyl-L-serine:hydrogen-sulfide 2-amino-2-carboxyethyltransferase | acetate + L-cysteine zwitterion <-> O-acetyl-L-serine zwitterion + hydrogen sulfide | intracellular | 2.5.1.47, 2.5.1.49, 2.5.1.65, 4.2.99.8 | SALIVB_0363 or MetaCyc_GI6B_369_MONOMER | -
acetyl-CoA:L-serine O-acetyltransferase | CoA + O-acetyl-L-serine zwitterion <-> acetyl-CoA(4-) + L-serine | intracellular | 2.3.1.30 | SALIVB_0114 or MetaCyc_GI6B_118_MONOMER | -
O4-succinyl-L-homoserine:hydrogen sulfide S-(3-amino-3-carboxypropyl)transferase | O-succinyl-L-homoserinate(1-) + hydrogen sulfide <-> homocysteine zwitterion + succinate(2-) | intracellular | 2.5.1.-, 2.5.1.48, 4.2.99.9 | SALIVB_0349 | -
Succinyl-CoA:L-homoserine O-succinyltransferase | CoA + O-succinyl-L-homoserinate(1-) <-> L-homoserine zwitterion + succinyl-CoA(5-) | intracellular | 2.3.1.46 | SALIVB_1215 | -